Sulfadiazine-degrading microbial community (Dengtongchu/Community_gsmm): itaconate biosynthesis I
Organism: an organism or community that the file does not name
2 reactions and 2 genes.
The model file names no subsystems; reactions are grouped by the subsystem or pathway that their identifiers have in BiGG, VMH, KEGG or MetaCyc, so a group may be only a fragment of its pathway.

- Cis-Aconitate [periplasm] → Cis-Aconitate [cytosol]. Cisaconitate transport periplasm, encoded by G_XPB93141_1 [XPB93141_1_Nocardioides_sp__T5] and G_XPB93143_1 [XPB93143_1_Nocardioides_sp__T5].
Boundary reactions, extracellular environment, both ways: Cis-Aconitate.